Cardiolipin Biosynthesis CL(i-13:0/15:0/i-19:0/23:0) (SMP0232907)

Organism: Homo sapiens
Category: Metabolite Pathway / Metabolic

Summary:
Cardiolipin (CL) is an important component of the inner mitochondrial membrane where it constitutes about 20% of the total lipid composition. It is essential for the optimal function of numerous enzymes that are involved in mitochondrial energy metabolism (Wikipedia). Cardiolipin biosynthesis occurs mainly in the mitochondria, but there also exists an alternative synthesis route for CDP-diacylglycerol that takes place in the endoplasmic reticulum. This second route may supplement this pathway. All membrane-localized enzymes are coloured dark green in the image. First, dihydroxyacetone phosphate (or glycerone phosphate) from glycolysis is used by the cytosolic enzyme glycerol-3-phosphate dehydrogenase [NAD(+)] to synthesize sn-glycerol 3-phosphate. Second, the mitochondrial outer membrane enzyme glycerol-3-phosphate acyltransferase esterifies an acyl-group to the sn-1 position of sn-glycerol 3-phosphate to form 1-acyl-sn-glycerol 3-phosphate (lysophosphatidic acid or LPA). Third, the enzyme 1-acyl-sn-glycerol-3-phosphate acyltransferase converts LPA into phosphatidic acid (PA or 1,2-diacyl-sn-glycerol 3-phosphate) by esterifying an acyl-group to the sn-2 position of the glycerol backbone. PA is then transferred to the inner mitochondrial membrane to continue cardiolipin synthesis. Fourth, magnesium-dependent phosphatidate cytidylyltransferase catalyzes the conversion of PA into CDP-diacylglycerol. Fifth, CDP-diacylglycerol--glycerol-3-phosphate 3-phosphatidyltransferase synthesizes phosphatidylglycerophosphate (PGP). Sixth, phosphatidylglycerophosphatase and protein-tyrosine phosphatase dephosphorylates PGP to form phosphatidylglycerol (PG). Last, cardiolipin synthase catalyzes the synthesis of cardiolipin by transferring a phosphatidyl group from a second CDP-diacylglycerol to PG. It requires a divalent metal cation cofactor.

Proteins:
Glycerol-3-phosphate dehydrogenase [NAD(+)], cytoplasmic (GPD1, P21695); 1-Acyl-sn-glycerol-3-phosphate acyltransferase epsilon (AGPAT5, Q9NUQ2); Phosphatidate cytidylyltransferase 2 (CDS2, O95674); CDP-diacylglycerol--glycerol-3-phosphate 3-phosphatidyltransferase, mitochondrial (PGS1, Q32NB8); Phosphatidylglycerophosphatase and protein-tyrosine phosphatase 1 (PTPMT1, Q8WUK0); Cardiolipin synthase (CRLS1, Q9UJA2); Glycerol-3-phosphate acyltransferase

Genes in the diagram:
GPAM

Metabolites:
Coenzyme A; Cytidine monophosphate; Cytidine triphosphate; Dihydroxyacetone phosphate; Glycerol 3-phosphate; Hydrogen Ion; Isotridecanoyl-CoA; LysoPA(i-13:0/0:0); NAD; NADH; Pentadecanoyl-CoA; PG(16:0/16:0); Phosphate; Pyrophosphate; Water

Reactions among these elements:
1. Dihydroxyacetone phosphate + NADH => Glycerol 3-phosphate + NAD; enzyme: Glycerol-3-phosphate dehydrogenase [NAD(+)], cytoplasmic (GPD1)
2. Isotridecanoyl-CoA + Glycerol 3-phosphate => Coenzyme A + LysoPA(i-13:0/0:0); enzyme: Glycerol-3-phosphate acyltransferase (GPAM)

References:
PMID 16678169, PMID 21173190, PMID 22409430, PMID 16460752, PMID 24549054, PMID 7772607, PMID 14702039, PMID 17974005